Ubiquinone and other terpenoid-quinone biosynthesis in Schleiferilactobacillus harbinensis DSM 16991
Subsystem of Lactobacillus harbinensis DSM 16991 (Tjmoutinho/Lactobacillus), a genome-scale metabolic model of Schleiferilactobacillus harbinensis DSM 16991. It holds 7 reactions and 2 genes.
The model file names no subsystems; reactions are grouped by the subsystem or pathway that their identifiers have in BiGG, VMH, KEGG or MetaCyc, so a group may be only a fragment of its pathway.

1. L-Tyrosine:2-oxoglutarate aminotransferase (rxn00527_c), EC 2.6.1.1, 2.6.1.5, 2.6.1.57
   2-Oxoglutarate + L-Tyrosine ⇌ L-Glutamate + p-hydroxyphenylpyruvate  (cytosol)
   Genes: 1122147_._3_._peg_._1407 or 1122147_._3_._peg_._827

2. S-adenosyl-L-methionine:3-(all-trans-octaprenyl)benzene-1,2-diol 2-O-methyltransferase (rxn03395_c), EC 2.1.1.222
   S-Adenosyl-L-methionine + 2-Octaprenyl-6-hydroxyphenol → S-Adenosyl-homocysteine + H+ + 2-Octaprenyl-6-methoxyphenol  (cytosol)

3. all-trans-octaprenyl-diphosphate:4-hydroxybenzoate 3-octaprenyltransferase (rxn03893_c), EC 2.5.1.-, 2.5.1.39
   4-Hydroxybenzoate + Farnesylfarnesylgeraniol → PPi + H+ + 3-Octaprenyl-4-hydroxybenzoate  (cytosol)

4. 3-octaprenyl-4-hydroxybenzoate carboxy-lyase (rxn03393_c), EC 4.1.1.-
   H+ + 3-Octaprenyl-4-hydroxybenzoate → CO2 + 2-Octaprenylphenol  (cytosol)

5. rxn03397_c, EC 2.1.1.201
   S-Adenosyl-L-methionine + 2-Octaprenyl-6-methoxy-1,4-benzoquinone → S-Adenosyl-homocysteine + H+ + 2-Octaprenyl-3-methyl-6-methoxy-1,4-benzoquinone  (cytosol)

6. 2-Octaprenyl-3-methyl-6-methoxy-1,4-benzoquinone ,NADPH2:oxygen oxidoreductase (rxn04139_c), EC 1.14.13.-
   NADPH + O2 + H+ + 2-Octaprenyl-3-methyl-6-methoxy-1,4-benzoquinone → H2O + NADP + 2-Octaprenyl-3-methyl-5-hydroxy-6-methoxy-1,4-benzoquinone  (cytosol)

7. 3-demethylubiquinone-9 3-o-methyltransferase (rxn11946_c), EC 2.1.1.64
   S-Adenosyl-L-methionine + 2-Octaprenyl-3-methyl-5-hydroxy-6-methoxy-1,4-benzoquinone → S-Adenosyl-homocysteine + H+ + Ubiquinone-8  (cytosol)

Genes: 1122147_._3_._peg_._1407, 1122147_._3_._peg_._827